One subsystem of O_786 (SysBioChalmers/EnzymeConstrained_humanModels), a genome-scale metabolic model of Homo sapiens: 38 reactions and 30 genes.

1. HMR_0457, EC 2.7.1.31
   ATP + glycerate => 3-phospho-D-glycerate + ADP + H+  (cytosol)
   Genes: GLYCTK
   Evidence: PMID 16753811, 216417, 2537226, 6252205

2. HMR_3839, EC 1.1.1.95
   3-phospho-D-glycerate + NAD+ <=> 3-phosphonooxypyruvate + H+ + NADH  (cytosol)
   Genes: PHGDH or UBAC2
   Evidence: PMID 14645240

3. HMR_3841, EC 2.6.1.52
   3-phosphonooxypyruvate + glutamate <=> 3-phosphoserine + AKG  (cytosol)
   Genes: PSAT1
   Evidence: PMID 12633500, 6089514

4. HMR_3843, EC 3.1.3.3
   3-phosphoserine + H2O => Pi + serine  (cytosol)
   Genes: VPS29 or PSPH
   Evidence: PMID 4307821

5. HMR_3845, EC 2.1.2.1
   serine + THF <=> 5,10-methylene-THF + glycine + H2O  (cytosol)
   Genes: SHMT1
   Evidence: PMID 10762066, 6821365, 8505317

6. HMR_3883, EC 4.3.1.17, 4.3.1.19
   serine => H+ + NH3 + pyruvate  (cytosol)
   Genes: SDSL or SRR
   Evidence: PMID 4433562

7. HMR_4198, EC 2.6.1.51
   pyruvate + serine => alanine + hydroxypyruvate  (cytosol)
   Genes: AGXT
   Evidence: PMID 10347152, 6469715

8. HMR_4199, EC 3.5.1.14
   H2O + N-acetyl-L-alanine <=> acetate + alanine  (cytosol)
   Genes: ACY1
   Evidence: PMID 9518469

9. HMR_4200, EC 4.3.1.17, 4.3.1.19
   serine => dehydroalanine + H2O  (cytosol)
   Genes: SDSL or SRR
   Evidence: PMID 4433562

10. HMR_3974, EC 4.3.1.17, 4.3.1.19
   dehydroalanine + H2O => H+ + NH3 + pyruvate  (cytosol)
   Genes: SDSL or SRR
   Evidence: PMID 15618015, 4156834

11. HMR_0460, EC 2.7.1.31
   ATP + glycerate => 3-phospho-D-glycerate + ADP + H+  (mitochondria)
   Genes: GLYCTK
   Evidence: PMID 16753811, 216417, 2537226, 6252205

12. HMR_3750, EC 2.3.1.13
   CoA + H+ + isobutyrylglycine <=> glycine + isobutyryl-CoA  (mitochondria)
   Genes: GLYATL2
   Evidence: PMID 3707752

13. HMR_3771, EC 2.3.1.13
   CoA + H+ + isovalerylglycine <=> glycine + isovaleryl-CoA  (mitochondria)
   Genes: GLYATL2
   Evidence: PMID 3707752

14. HMR_3772, EC 2.3.1.13
   3-methylcrotonoylglycine + CoA + H+ <=> 3-methylcrotonyl-CoA + glycine  (mitochondria)
   Genes: GLYATL2
   Evidence: PMID 657530, 11406611

15. HMR_3770, EC 1.3.8.5
   3-methylcrotonyl-CoA + FADH2 <=> FAD + isovaleryl-CoA  (mitochondria)
   Genes: ACADSB

16. HMR_3782, EC 2.3.1.13
   2-methylbutyryl-CoA + glycine <=> 2-methylbutyrylglycine + CoA + H+  (mitochondria)
   Genes: GLYATL2
   Evidence: PMID 3707752

17. HMR_3847, EC 2.3.1.29
   CoA + L-2-amino-3-oxobutanoic acid <=> acetyl-CoA + glycine  (mitochondria)
   Genes: GCAT

18. HMR_3939, EC 2.3.1.37
   2-amino-3-oxoadipate + CoA <=> glycine + succinyl-CoA  (mitochondria)
   Genes: ALAS1
   Evidence: PMID 7592562

19. HMR_4742, EC 2.3.1.37
   glycine + H+ + succinyl-CoA => 5-aminolevulinate + CO2 + CoA  (mitochondria)
   Genes: ALAS1
   Evidence: PMID 7592562

20. HMR_4792, EC 2.1.2.1
   5,10-methylene-THF + glycine + H2O <=> serine + THF  (mitochondria)
   Genes: SHMT2
   Evidence: PMID 10762066, 6821365, 8505317

21. HMR_3752, EC 1.3.8.5
   FADH2 + methacrylyl-CoA <=> FAD + isobutyryl-CoA  (mitochondria)
   Genes: ACADSB

22. HMR_3784, EC 1.3.8.5
   2-methylbutyryl-CoA + FAD <=> FADH2 + tiglyl-CoA  (mitochondria)
   Genes: ACADSB

23. HMR_3856, EC 1.1.1.79, 1.1.1.81
   H+ + methylglyoxal + NADH => D-lactaldehyde + NAD+  (cytosol)
   Genes: GRHPR

24. HMR_4584, EC 2.7.3.2
   ATP + creatine <=> ADP + creatine-phosphate + H+  (cytosol)
   Genes: CKB

25. HMR_4696, EC 1.1.99.1
   choline + NAD+ => betaine_aldehyde + H+ + NADH  (cytosol)
   Genes: CHDH

26. HMR_4697, EC 1.2.1.8
   betaine_aldehyde + H2O + NAD+ => betaine + 2 H+ + NADH  (cytosol)
   Genes: ALDH7A1
   Evidence: PMID 10505788, 7646513

27. HMR_4699, EC 2.1.1.5
   betaine + homocysteine => dimethylglycine + methionine  (cytosol)
   Genes: BHMT2

28. N, N-Dimethylglycine:Electron-Transfer Flavoprotein Oxidoreductase (Demethylating), EC 1.5.8.4
   formaldehyde + H+ + NADPH + sarcosine <=> dimethylglycine + H2O + NADP+  (cytosol)
   Genes: PDPR or DMGDH

29. HMR_4698, EC 1.2.1.8
   betaine_aldehyde + H2O + NADP+ => betaine + 2 H+ + NADPH  (cytosol)
   Genes: ALDH7A1
   Evidence: PMID 10505788, 7646513

30. HMR_6409, EC 1.8.1.4, 2.1.2.10
   H+ + lipoamide + NADH <=> dihydrolipoamide + NAD+  (mitochondria)
   Genes: DLD and GCSH and AMT and GLDC
   Evidence: PMID 2643922

31. HMR_7702, EC 1.1.1.79, 1.1.1.81
   glyoxalate + H+ + NADPH <=> glycolate + NADP+  (cytosol)
   Genes: GRHPR

32. HMR_8441, EC 1.1.99.1
   choline + FAD => betaine_aldehyde + FADH2  (mitochondria)
   Genes: CHDH

33. HMR_8440, EC 1.2.1.8
   betaine_aldehyde + H2O + NAD+ => betaine + 2 H+ + NADH  (mitochondria)
   Genes: ALDH7A1

34. HMR_9718, EC 2.7.1.39
   ATP + homoserine => ADP + H+ + O-phospho-L-homoserine  (cytosol)

35. HMR_9486, EC 4.2.3.1
   H2O + O-phospho-L-homoserine => Pi + threonine  (cytosol)
   Genes: THNSL1

36. HMR_4348, EC 4.3.1.19
   threonine => 2-oxobutyrate + H+ + NH3  (cytosol)
   Genes: SDSL

37. HMR_5392, EC 6.3.2.17
   6 ATP + 6 glutamate + THF => 6 ADP + 6 H+ + 6 Pi + THF-hexaglutamate  (cytosol)
   Genes: FPGS
   Evidence: PMID 16859665, 2645826, 2695555, 7027025, 7142207

38. HMR_5393, EC 3.4.19.9
   6 H2O + THF-hexaglutamate => 6 glutamate + THF  (cytosol)
   Genes: GGH
   Evidence: PMID 12909365, 16859665

Subsystem: Glycine, serine and threonine metabolism